166486.0 (lanl/friendlyNets): Riboflavin metabolism
Organism: Roseburia intestinalis
9 reactions and 5 genes.
The model file names no subsystems; reactions are grouped by the subsystem or pathway that their identifiers have in BiGG, VMH, KEGG or MetaCyc, so a group may be only a fragment of its pathway.

1. D-ribulose 5-phosphate formate-lyase (L-3,4-dihydroxybutan-2-one 4-phosphate-forming), EC 4.1.99.12
   D-Ribulose5-phosphate -> Formate + 3-4-dihydroxy-2-butanone4-phosphate + H+  (cytosol)
   Genes: UQT30929.1

2. 5-amino-6-(D-ribitylamino)uracil butanedionetransferase, EC 2.5.1.78
   4--1-D-Ribitylamino-5-aminouracil + 3-4-dihydroxy-2-butanone4-phosphate -> 6-7-Dimethyl-8--1-D-ribityllumazine + 2 H2O + Phosphate + H+  (cytosol)
   Genes: UQT30930.1

3. 6,7-Dimethyl-8-(1-D-ribityl)lumazine:6,7-dimethyl-8-(1-D-ribityl)lumazine 2,3-butanediyltransferase, EC 2.5.1.9
   H+ + 2 6-7-Dimethyl-8--1-D-ribityllumazine -> Riboflavin + 4--1-D-Ribitylamino-5-aminouracil  (cytosol)
   Genes: UQT30928.1

4. ATP:riboflavin 5'-phosphotransferase, EC 2.7.1.26
   Riboflavin + ATP -> FMN + ADP + H+  (cytosol)
   Genes: UQT28995.1

5. ATP:FMN adenylyltransferase, EC 2.7.7.2
   ATP + FMN -> PPi + FAD  (cytosol)
   Genes: UQT28995.1

6. GTP 7,8-8,9-dihydrolase (diphosphate-forming), EC 3.5.4.25
   3 H2O + GTP -> 2,5-Diamino-6-(5'-phosphoribosylamino)-4-pyrimidineone + PPi + Formate + 3 H+  (cytosol)
   Genes: UQT30929.1

7. 2,5-Diamino-6-hydroxy-4-(5-phosphoribosylamino)-pyrimidine 2-aminohydrolase, EC 3.5.4.26
   H2O + H+ + 2,5-Diamino-6-(5'-phosphoribosylamino)-4-pyrimidineone -> 5-Amino-6--5-phosphoribosylaminouracil + NH3  (cytosol)
   Genes: UQT30927.1

8. 5-amino-6-(5-phosphoribitylamino)uracil:NADP+ 1'-oxidoreductase, EC 1.1.1.193
   5-Amino-6--5-phosphoribitylaminouracil + NADP <-> NADPH + H+ + 5-Amino-6--5-phosphoribosylaminouracil  (cytosol)
   Genes: UQT30927.1

9. 2,5-diamino-6-ribitylamino-4(3H)-pyrimidinone 5'-phosphate deaminase, EC 3.5.4.-
   2,5-diamino-6-ribitylamino-4(3H)-pyrimidinone 5'-phosphate + H2O + H+ -> NH3 + 5-Amino-6--5-phosphoribitylaminouracil  (cytosol)
   Genes: UQT30927.1